Path2Models BMID000000141623: Various types of N-glycan biosynthesis
Organism: Halorubrum lacusprofundi (strain ATCC 49239 / DSM 5036 / JCM 8891 / ACAM 34)
1 reaction and 1 gene.
The model assigns no subsystems; reactions are grouped by the KEGG pathway of their KEGG reaction, so a group may be only a fragment of its pathway. Arrows are two-way because the pipeline did not curate directions.

1. R05976_c (MNXR36248_i), EC 2.4.99.18
   Dolichyl diphosphate + MNXM9288 ⇌ Protein asparagine + MNXM9308  (intracellular)
   Genes: HLAC_RS05255 [Hlac_1062]
   KEGG R05976